Biosynthesis of cofactors - Lactobacillus amylolyticus
KEGG pathway lamy01240
Organism: Lactobacillus amylolyticus (Prokaryotes > Bacteria > Bacilli > Lactobacillus)
Projected from a reference pathway through KEGG orthologs, so not all of it need apply to this organism.
Class: Pathway map

Coenzyme A biosynthesis, pantothenate => CoA (module M00120, complete in this genome)
(1) Pantothenate => D-4'-Phosphopantothenate. ATP + Pantothenate <=> ADP + D-4'-Phosphopantothenate (R03018, EC 2.7.1.33). Catalysed by type I pantothenate kinase: B1745_06135.
(2) D-4'-Phosphopantothenate => (R)-4'-Phosphopantothenoyl-L-cysteine. CTP + D-4'-Phosphopantothenate + L-Cysteine <=> CMP + Diphosphate + (R)-4'-Phosphopantothenoyl-L-cysteine (R04231, EC 6.3.2.5). Catalysed by phosphopantothenoylcysteine decarboxylase / phosphopantothenate---cysteine ligase: B1745_03835.
(3) (R)-4'-Phosphopantothenoyl-L-cysteine => Pantetheine 4'-phosphate. (R)-4'-Phosphopantothenoyl-L-cysteine <=> Pantetheine 4'-phosphate + CO2 (R03269, EC 4.1.1.36). Catalysed by phosphopantothenoylcysteine decarboxylase / phosphopantothenate---cysteine ligase: B1745_03835.
(4) Pantetheine 4'-phosphate => Dephospho-CoA. ATP + Pantetheine 4'-phosphate <=> Diphosphate + Dephospho-CoA (R03035, EC 2.7.7.3). Catalysed by pantetheine-phosphate adenylyltransferase: B1745_03940.
(5) Dephospho-CoA => CoA. ATP + Dephospho-CoA <=> ADP + CoA (R00130, EC 2.7.1.24). Catalysed by dephospho-CoA kinase: B1745_02215.

Riboflavin biosynthesis, plants and bacteria, GTP => riboflavin/FMN/FAD (module M00125, partly present)
(1) GTP => 2,5-Diamino-6-(5-phospho-D-ribosylamino)pyrimidin-4(3H)-one. GTP + 4 H2O <=> Formate + 2,5-Diamino-6-(5-phospho-D-ribosylamino)pyrimidin-4(3H)-one + 2 Orthophosphate (R00425, EC 3.5.4.25). Catalysed by 3,4-dihydroxy 2-butanone 4-phosphate synthase / GTP cyclohydrolase II: B1745_08235.
(2) 2,5-Diamino-6-(5-phospho-D-ribosylamino)pyrimidin-4(3H)-one => 5-Amino-6-(5'-phosphoribosylamino)uracil. 2,5-Diamino-6-(5-phospho-D-ribosylamino)pyrimidin-4(3H)-one + H2O <=> 5-Amino-6-(5'-phosphoribosylamino)uracil + Ammonia (R03459, EC 3.5.4.26). Catalysed by diaminohydroxyphosphoribosylaminopyrimidine deaminase / 5-amino-6-(5-phosphoribosylamino)uracil reductase: B1745_08225.
(3) 5-Amino-6-(5'-phosphoribosylamino)uracil => 5-Amino-6-(5'-phospho-D-ribitylamino)uracil. 5-Amino-6-(5'-phospho-D-ribitylamino)uracil + NADP+ <=> 5-Amino-6-(5'-phosphoribosylamino)uracil + NADPH + H+ (R03458, EC 1.1.1.193). Catalysed by diaminohydroxyphosphoribosylaminopyrimidine deaminase / 5-amino-6-(5-phosphoribosylamino)uracil reductase: B1745_08225.
(4) 5-Amino-6-(5'-phospho-D-ribitylamino)uracil => 5-Amino-6-(1-D-ribitylamino)uracil. Reaction R07280. No gene is listed for this step.
(5) New starting compound: D-Ribulose 5-phosphate => L-3,4-Dihydroxybutan-2-one 4-phosphate. D-Ribulose 5-phosphate <=> L-3,4-Dihydroxybutan-2-one 4-phosphate + Formate (R07281, EC 4.1.99.12). Catalysed by 3,4-dihydroxy 2-butanone 4-phosphate synthase / GTP cyclohydrolase II: B1745_08235.
(6) 5-Amino-6-(1-D-ribitylamino)uracil + L-3,4-Dihydroxybutan-2-one 4-phosphate => 6,7-Dimethyl-8-(D-ribityl)lumazine. 5-Amino-6-(1-D-ribitylamino)uracil + L-3,4-Dihydroxybutan-2-one 4-phosphate <=> 6,7-Dimethyl-8-(D-ribityl)lumazine + 2 H2O + Orthophosphate (R04457, EC 2.5.1.78). Catalysed by 6,7-dimethyl-8-ribityllumazine synthase: B1745_08240.
(7) 6,7-Dimethyl-8-(D-ribityl)lumazine => Riboflavin. 2 6,7-Dimethyl-8-(D-ribityl)lumazine <=> Riboflavin + 5-Amino-6-(1-D-ribitylamino)uracil (R00066, EC 2.5.1.9). Catalysed by riboflavin synthase: B1745_08230.
(8) Riboflavin => FMN. ATP + Riboflavin <=> ADP + FMN (R00549, EC 2.7.1.26). Catalysed by riboflavin kinase / FMN adenylyltransferase: B1745_02995.
(9) FMN => FAD. ATP + FMN <=> Diphosphate + FAD (R00161, EC 2.7.7.2). Catalysed by riboflavin kinase / FMN adenylyltransferase: B1745_02995.

Pimeloyl-ACP biosynthesis, BioC-BioH pathway, malonyl-ACP => pimeloyl-ACP (module M00572, partly present)
(1) Malonyl-[acyl-carrier protein] => Malonyl-[acp] methyl ester. Reaction R09543. No gene is listed for this step.
(2) Malonyl-[acp] methyl ester => 3-Ketoglutaryl-[acp] methyl ester. Malonyl-[acp] methyl ester + Malonyl-[acyl-carrier protein] <=> 3-Ketoglutaryl-[acp] methyl ester + CO2 + Acyl-carrier protein (R10115, EC 2.3.1.179). Catalysed by 3-oxoacyl-[acyl-carrier-protein] synthase II: B1745_07820.
(3) 3-Ketoglutaryl-[acp] methyl ester => 3-Hydroxyglutaryl-[acp] methyl ester. 3-Ketoglutaryl-[acp] methyl ester + NADPH + H+ <=> 3-Hydroxyglutaryl-[acp] methyl ester + NADP+ (R10116, EC 1.1.1.100). Catalysed by 3-oxoacyl-[acyl-carrier protein] reductase: B1745_04815, B1745_07825.
(4) 3-Hydroxyglutaryl-[acp] methyl ester => Enoylglutaryl-[acp] methyl ester. 3-Hydroxyglutaryl-[acp] methyl ester <=> Enoylglutaryl-[acp] methyl ester + H2O (R10117, EC 4.2.1.59). Catalysed by 3-hydroxyacyl-[acyl-carrier-protein] dehydratase: B1745_07810, B1745_07850.
(5) Enoylglutaryl-[acp] methyl ester => Glutaryl-[acp] methyl ester. Enoylglutaryl-[acp] methyl ester + NADPH + H+ <=> Glutaryl-[acp] methyl ester + NADP+ (R10118, EC 1.3.1.10). Catalysed by enoyl-[acyl-carrier protein] reductase I: B1745_07790.
(6) Glutaryl-[acp] methyl ester => 3-Ketopimeloyl-[acp] methyl ester. Glutaryl-[acp] methyl ester + Malonyl-[acyl-carrier protein] <=> 3-Ketopimeloyl-[acp] methyl ester + CO2 + Acyl-carrier protein (R10119, EC 2.3.1.179). Catalysed by 3-oxoacyl-[acyl-carrier-protein] synthase II: B1745_07820.
(7) 3-Ketopimeloyl-[acp] methyl ester => 3-Hydroxypimeloyl-[acp] methyl ester. 3-Ketopimeloyl-[acp] methyl ester + NADPH + H+ <=> 3-Hydroxypimeloyl-[acp] methyl ester + NADP+ (R10120, EC 1.1.1.100). Catalysed by 3-oxoacyl-[acyl-carrier protein] reductase: B1745_04815, B1745_07825.
(8) 3-Hydroxypimeloyl-[acp] methyl ester => Enoylpimeloyl-[acp] methyl ester. 3-Hydroxypimeloyl-[acp] methyl ester <=> Enoylpimeloyl-[acp] methyl ester + H2O (R10121, EC 4.2.1.59). Catalysed by 3-hydroxyacyl-[acyl-carrier-protein] dehydratase: B1745_07810, B1745_07850.
(9) Enoylpimeloyl-[acp] methyl ester => Pimeloyl-[acyl-carrier protein] methyl ester. Enoylpimeloyl-[acp] methyl ester + NADPH + H+ <=> Pimeloyl-[acyl-carrier protein] methyl ester + NADP+ (R10122, EC 1.3.1.10). Catalysed by enoyl-[acyl-carrier protein] reductase I: B1745_07790.
(10) Pimeloyl-[acyl-carrier protein] methyl ester => Pimeloyl-[acyl-carrier protein]. Reaction R09725. No gene is listed for this step.

De novo pyrimidine biosynthesis, glutamine (+ PRPP) => UMP (module M00051, partly present)
(1) L-Glutamine => Carbamoyl phosphate. 2 ATP + L-Glutamine + HCO3- + H2O <=> 2 ADP + Orthophosphate + L-Glutamate + Carbamoyl phosphate (R00575, EC 6.3.5.5). Catalysed by carbamoyl-phosphate synthase large subunit: B1745_02540, B1745_03535; carbamoyl-phosphate synthase small subunit: B1745_02535, B1745_03530.
(2) Carbamoyl phosphate => N-Carbamoyl-L-aspartate. Carbamoyl phosphate + L-Aspartate <=> Orthophosphate + N-Carbamoyl-L-aspartate (R01397, EC 2.1.3.2). Catalysed by aspartate carbamoyltransferase catalytic subunit: B1745_02525.
(3) N-Carbamoyl-L-aspartate => (S)-Dihydroorotate. (S)-Dihydroorotate + H2O <=> N-Carbamoyl-L-aspartate (R01993, EC 3.5.2.3). Catalysed by dihydroorotase: B1745_02530.
(4) (S)-Dihydroorotate => Orotate. (S)-Dihydroorotate + Fumarate <=> Orotate + Succinate (R01867, EC 1.3.98.1). Catalysed by dihydroorotate dehydrogenase (fumarate): B1745_02515.
(5) Orotate + 5-Phospho-alpha-D-ribose 1-diphosphate => Orotidine 5'-phosphate. Orotidine 5'-phosphate + Diphosphate <=> Orotate + 5-Phospho-alpha-D-ribose 1-diphosphate (R01870, EC 2.4.2.10). Catalysed by orotate phosphoribosyltransferase: B1745_02505.
(6) Orotidine 5'-phosphate => UMP. Orotidine 5'-phosphate <=> UMP + CO2 (R00965, EC 4.1.1.23). Catalysed by orotidine-5'-phosphate decarboxylase: B1745_02510.

Adenine ribonucleotide biosynthesis, IMP => ADP,ATP (module M00049, partly present)
(1) IMP => N6-(1,2-Dicarboxyethyl)-AMP. GTP + IMP + L-Aspartate <=> GDP + Orthophosphate + N6-(1,2-Dicarboxyethyl)-AMP (R01135, EC 6.3.4.4). Catalysed by adenylosuccinate synthase: B1745_06835.
(2) N6-(1,2-Dicarboxyethyl)-AMP => AMP. N6-(1,2-Dicarboxyethyl)-AMP <=> Fumarate + AMP (R01083, EC 4.3.2.2). Catalysed by adenylosuccinate lyase: B1745_06830.
(3) AMP => ADP. ATP + AMP <=> 2 ADP (R00127, EC 2.7.4.3). Catalysed by adenylate kinase: B1745_01410.
(4) ADP => ATP. Reaction R00331. No gene is listed for this step.

Pyrimidine ribonucleotide biosynthesis, UMP => UDP/UTP,CDP/CTP (module M00052, partly present)
(1) UMP <=> UDP. ATP + UMP <=> ADP + UDP (R00158, EC 2.7.4.22). Catalysed by uridylate kinase: B1745_02925.
(2) UDP <=> UTP. Reaction R00156. No gene is listed for this step.
(3) UTP => CTP. ATP + UTP + Ammonia <=> ADP + Orthophosphate + CTP (R00571, EC 6.3.4.2). Catalysed by CTP synthase: B1745_01100. Alternatively: ATP + UTP + L-Glutamine + H2O <=> ADP + Orthophosphate + CTP + L-Glutamate (R00573, EC 6.3.4.2). Catalysed by CTP synthase: B1745_01100.
(4) CTP <=> CDP. Reaction R00570. No gene is listed for this step.

C1-unit interconversion, prokaryotes (module M00140, partly present)
(1) Tetrahydrofolate => 5,10-Methylenetetrahydrofolate. Reaction R00945. No gene is listed for this step.
(2) 5,10-Methylenetetrahydrofolate <=> 5,10-Methenyltetrahydrofolate. 5,10-Methylenetetrahydrofolate + NADP+ <=> 5,10-Methenyltetrahydrofolate + NADPH (R01220, EC 1.5.1.5). Catalysed by methylenetetrahydrofolate dehydrogenase (NADP+) / methenyltetrahydrofolate cyclohydrolase: B1745_02620.
(3) 5,10-Methenyltetrahydrofolate <=> 10-Formyltetrahydrofolate. 5,10-Methenyltetrahydrofolate + H2O <=> 10-Formyltetrahydrofolate + H+ (R01655, EC 3.5.4.9). Catalysed by methylenetetrahydrofolate dehydrogenase (NADP+) / methenyltetrahydrofolate cyclohydrolase: B1745_02620.
(4) 10-Formyltetrahydrofolate => Tetrahydrofolate. Tetrahydrofolate + Formate + ATP <=> ADP + Orthophosphate + 10-Formyltetrahydrofolate (R00943, EC 6.3.4.3). Catalysed by formate--tetrahydrofolate ligase: B1745_03515.

Further reactions
  L-Glutamate => L-Glutamyl-tRNA(Glu). tRNA(Glu) + L-Glutamate + ATP <=> L-Glutamyl-tRNA(Glu) + Diphosphate + AMP (R05578, EC 6.1.1.24). Catalysed by nondiscriminating glutamyl-tRNA synthetase: B1745_01535.
  Adenylyl-[sulfur-carrier protein] => Thiocarboxy-[sulfur-carrier protein]. [Enzyme]-S-sulfanylcysteine + Adenylyl-[sulfur-carrier protein] + Reduced acceptor <=> AMP + Thiocarboxy-[sulfur-carrier protein] + [Enzyme]-cysteine + Acceptor (R07461, EC 2.8.1.4). Catalysed by tRNA uracil 4-sulfurtransferase: B1745_04170.
  4-Amino-2-methyl-5-(phosphooxymethyl)pyrimidine => 4-Amino-5-hydroxymethyl-2-methylpyrimidine diphosphate. ATP + 4-Amino-2-methyl-5-(phosphooxymethyl)pyrimidine <=> ADP + 4-Amino-5-hydroxymethyl-2-methylpyrimidine diphosphate (R04509, EC 2.7.4.7). Catalysed by hydroxymethylpyrimidine/phosphomethylpyrimidine kinase: B1745_06805.
  Cob(II)yrinate a,c diamide => Adenosyl cobyrinate a,c diamide. 2 ATP + 2 Cob(II)yrinate a,c diamide + [Reduced NADPH---hemoprotein reductase] <=> 2 Triphosphate + 2 Adenosyl cobyrinate a,c diamide + [Oxidized NADPH---hemoprotein reductase] (R12184, EC 2.5.1.17). Catalysed by cob(I)alamin adenosyltransferase: B1745_00215.
  Nicotinate D-ribonucleotide => Deamino-NAD+. ATP + Nicotinate D-ribonucleotide <=> Diphosphate + Deamino-NAD+ (R03005, EC 2.7.7.18). Catalysed by nicotinate-nucleotide adenylyltransferase: nadD (B1745_02315).
  Deamino-NAD+ => NAD+. ATP + Deamino-NAD+ + Ammonia <=> AMP + Diphosphate + NAD+ (R00189, EC 6.3.1.5). Catalysed by NAD+ synthase: B1745_05475.
  D-Fructose 6-phosphate => D-Mannose 6-phosphate. D-Mannose 6-phosphate <=> D-Fructose 6-phosphate (R00772, EC 5.3.1.8). Catalysed by mannose-6-phosphate isomerase: B1745_04355.
  Dihydropteroate => Dihydrofolate. ATP + Dihydropteroate + L-Glutamate <=> ADP + Orthophosphate + Dihydrofolate (R02237, EC 6.3.2.12, 6.3.2.17). Catalysed by dihydrofolate synthase / folylpolyglutamate synthase: B1745_04155.
  Dihydrofolate <=> Tetrahydrofolate. Tetrahydrofolate + NAD+ <=> Dihydrofolate + NADH + H+ (R00936, EC 1.5.1.3). Catalysed by dihydrofolate reductase: B1745_03115.
  Dihydrofolate <=> Tetrahydrofolate. Tetrahydrofolate + NADP+ <=> Dihydrofolate + NADPH + H+ (R00939, EC 1.5.1.3). Catalysed by dihydrofolate reductase: B1745_03115.
  D-Glucose 1-phosphate => UDP-glucose. UTP + D-Glucose 1-phosphate <=> Diphosphate + UDP-glucose (R00289, EC 2.7.7.9). Catalysed by UTP--glucose-1-phosphate uridylyltransferase: B1745_05030, B1745_06200.
  Thiamine => Thiamin diphosphate. ATP + Thiamine <=> AMP + Thiamin diphosphate (R00619, EC 2.7.6.2). Catalysed by thiamine pyrophosphokinase: B1745_02700.
  L-Valine <=> 3-Methyl-2-oxobutanoic acid. L-Valine + 2-Oxoglutarate <=> 3-Methyl-2-oxobutanoic acid + L-Glutamate (R01214, EC 2.6.1.42). Catalysed by branched-chain amino acid aminotransferase: B1745_07945.
  NAD+ => NADP+. ATP + NAD+ <=> ADP + NADP+ (R00104, EC 2.7.1.23). Catalysed by NAD+ kinase: B1745_04910.
  Dihydrofolate <=> Folate. Dihydrofolate + NAD+ <=> Folate + NADH + H+ (R02235, EC 1.5.1.3). Catalysed by dihydrofolate reductase: B1745_03115.
  Folate => Tetrahydrofolate. Tetrahydrofolate + 2 NAD+ <=> Folate + 2 NADH + 2 H+ (R00937, EC 1.5.1.3). Catalysed by dihydrofolate reductase: B1745_03115.
  Tetrahydrofolate <=> THF-L-glutamate. ATP + Tetrahydrofolate + L-Glutamate <=> ADP + Orthophosphate + THF-L-glutamate (R00942, EC 6.3.2.17). Catalysed by dihydrofolate synthase / folylpolyglutamate synthase: B1745_04155.
  Folate => Tetrahydrofolate. Tetrahydrofolate + 2 NADP+ <=> Folate + 2 NADPH + 2 H+ (R00940, EC 1.5.1.3). Catalysed by dihydrofolate reductase: B1745_03115.
  Dihydrofolate <=> Folate. Dihydrofolate + NADP+ <=> Folate + NADPH + H+ (R02236, EC 1.5.1.3). Catalysed by dihydrofolate reductase: B1745_03115.
  4-Amino-5-hydroxymethyl-2-methylpyrimidine => 4-Amino-2-methyl-5-(phosphooxymethyl)pyrimidine. ATP + 4-Amino-5-hydroxymethyl-2-methylpyrimidine <=> ADP + 4-Amino-2-methyl-5-(phosphooxymethyl)pyrimidine (R03471, EC 2.7.1.49). Catalysed by hydroxymethylpyrimidine/phosphomethylpyrimidine kinase: B1745_06805.
  L-Methionine => S-Adenosyl-L-methionine. Orthophosphate + Diphosphate + S-Adenosyl-L-methionine <=> ATP + L-Methionine + H2O (R00177, EC 2.5.1.6). Catalysed by S-adenosylmethionine synthetase: B1745_01995.
  Nicotinate => Nicotinate D-ribonucleotide. Nicotinate D-ribonucleotide + Diphosphate + ADP + Orthophosphate <=> Nicotinate + 5-Phospho-alpha-D-ribose 1-diphosphate + ATP + H2O + H+ (R01724, EC 6.3.4.21). Catalysed by nicotinate phosphoribosyltransferase: B1745_05480.
  Cob(I)alamin => Cobamide coenzyme. ATP + Cob(I)alamin <=> Triphosphate + Cobamide coenzyme (R01492, EC 2.5.1.17). Catalysed by cob(I)alamin adenosyltransferase: B1745_00215.
  L-Cysteine => [Enzyme]-S-sulfanylcysteine. [Enzyme]-cysteine + L-Cysteine <=> [Enzyme]-S-sulfanylcysteine + L-Alanine (R07460, EC 2.8.1.7). Catalysed by cysteine desulfurase: B1745_04020, B1745_04175.
  7,8-Dihydrobiopterin => Tetrahydrobiopterin. Tetrahydrobiopterin + NADP+ <=> 7,8-Dihydrobiopterin + NADPH + H+ (R11765, EC 1.5.1.3). Catalysed by dihydrofolate reductase: B1745_03115.
  THF-polyglutamate <=> THF-polyglutamate. ATP + THF-polyglutamate(n) + L-Glutamate <=> ADP + Orthophosphate + THF-polyglutamate(n+1) (R04241, EC 6.3.2.17). Catalysed by dihydrofolate synthase / folylpolyglutamate synthase: B1745_04155.

Modules complete in this genome
  Coenzyme A biosynthesis, pantothenate => CoA (M00120)
